AGORA2 Salmonella enterica subsp enterica serovar Muenchen str 2009K 0951: Starch and sucrose metabolism
Organism: Salmonella enterica subsp enterica serovar Muenchen str 2009K 0951
24 reactions and 27 genes.

1. Amylomaltase (maltotriose) (AMALT1), EC 2.4.1.25
   Maltose + maltotriose => D-glucose + Maltotetraose  (cytosol)
   Genes: L097_RS06575

2. beta-glucosidase (methyl-alpha-D-glucoside) (MADGBG), EC 3.2.1.21
   H2O + alpha-Methyl-D-glucoside <=> D-glucose + methanol  (cytosol)
   Genes: L097_RS00200 or WP_023197831.1 or WP_023198085.1

3. beta-glucosidase (MBDGBG), EC 3.2.1.21
   H2O + beta-Methylglucoside <=> D-glucose + methanol  (cytosol)
   Genes: WP_023198085.1 or WP_023197831.1 or L097_RS00200

4. Sucrose:sucrose 1F-beta-D-fructosyltransferase (S1FBFRCTSLT)
   2 Sucrose <=> 1F-beta-D-Fructosylsucrose + D-glucose  (cytosol)
   Genes: L097_RS22545 or WP_021294195.1

5. Amylomaltase (maltotetraose) (AMALT2), EC 2.4.1.25
   Maltose + Maltotetraose => D-glucose + maltopentaose  (cytosol)
   Genes: L097_RS06575

6. Amylomaltase (maltopentaose) (AMALT3), EC 2.4.1.25
   Maltose + maltopentaose => D-glucose + Maltohexaose  (cytosol)
   Genes: L097_RS06575

7. Amylomaltase (maltohexaose) (AMALT4), EC 2.4.1.25
   Maltose + Maltohexaose => D-glucose + maltoheptaose  (cytosol)
   Genes: L097_RS06575

8. Maltodextrin phosphorylase (maltoheptaose) (MLTP3), EC 2.4.1.1
   maltoheptaose + phosphate <=> D-Glucose 1-phosphate + Maltohexaose  (cytosol)
   Genes: WP_021294526.1 or L097_RS06580

9. 3 phospho D glyceroyl phosphate alpha D glucose 1 phosphate 6 phosphotransferase (G16BPS)
   3-Phospho-D-glyceroyl phosphate + D-Glucose 1-phosphate <=> 3-Phospho-D-glycerate + Alpha-D-Glucose 1,6-bisphosphate  (cytosol)
   Genes: L097_RS01240

10. Glucose-1-phosphate cytidylyltransferase (EC 2.7.7.33) (G1PCT)
   CTP + D-Glucose 1-phosphate + H+ <=> CDPglucose + Diphosphate  (cytosol)
   Genes: WP_000648783.1 or L097_RS21190

11. Maltodextrin phosphorylase (maltopentaose) (MLTP1), EC 2.4.1.1
   maltopentaose + phosphate <=> D-Glucose 1-phosphate + Maltotetraose  (cytosol)
   Genes: WP_021294526.1 or L097_RS06580

12. Maltodextrin phosphorylase (maltohexaose) (MLTP2), EC 2.4.1.1
   Maltohexaose + phosphate <=> D-Glucose 1-phosphate + maltopentaose  (cytosol)
   Genes: L097_RS06580 or WP_021294526.1

13. 1,4-beta-D-Glucan glucohydrolase (BGLA), EC 3.2.1.21
   cellobiose + H2O => 2 D-glucose  (cytosol)
   Genes: WP_023197831.1 or L097_RS00200 or WP_023198085.1

14. beta-glucoside kinase, cellobiose kinase (CELLBK)
   ATP + cellobiose => 6-Phospho-beta-D-glucosyl-(1,4)-D-glucose + ADP + H+  (cytosol)
   Genes: WP_001257342.1 or L097_RS23805

15. glycogen synthase (ADPGlc) (GLCS1), EC 2.4.1.21
   ADP alpha-D-glucoside(2-) => ADP + Glycogen + H+  (cytosol)
   Genes: L097_RS06650

16. glycogen phosphorylase (GLCP)
   Glycogen + phosphate => D-Glucose 1-phosphate  (cytosol)
   Genes: (L097_RS06580 or WP_021294526.1) or (WP_020899335.1 or L097_RS06645)

17. Alpha-Glucosidase (MALT), EC 3.2.1.20
   H2O + Maltose => 2 D-glucose  (cytosol)
   Genes: WP_023197768.1 or L097_RS09355

18. maltose-6-phosphate hydrolase (MALT6PH), EC 3.2.1.122
   H2O + Maltose 6-phosphate => D-Glucose 6-phosphate + D-glucose  (cytosol)

19. alpha,alpha-trehalose-phosphate synthase (UDP-forming) (TRE6PS), EC 2.4.1.15
   D-Glucose 6-phosphate + UDPglucose => H+ + alpha,alpha-Trehalose 6-phosphate + UDP  (cytosol)
   Genes: L097_RS14075

20. trehalose-6-phosphate hydrolase (TRE6PH), EC 3.2.1.93
   H2O + alpha,alpha-Trehalose 6-phosphate => D-Glucose 6-phosphate + D-glucose  (cytosol)
   Genes: L097_RS10965

21. trehalose-phosphatase (TRE6PP), EC 3.1.3.12
   H2O + alpha,alpha-Trehalose 6-phosphate => phosphate + Trehalose  (cytosol)
   Genes: L097_RS14070

22. Alpha, Alpha-Trehalase (TREH), EC 3.2.1.28
   H2O + Trehalose => 2 D-glucose  (cytosol)
   Genes: (WP_000934254.1 or L097_RS10235) or L097_RS06985

23. maltose O-acetyltransferase (MALTATr), EC 2.3.1.79
   Acetyl-CoA + Maltose <=> Acetyl-maltose + CoA  (cytosol)
   Genes: L097_RS09705 or WP_001278792.1

24. UDPglucose Pyrophosphohydrolase (UDPGP), EC 3.6.1.45, 3.6.1.8, 3.6.1.9
   H2O + UDPglucose => D-Glucose 1-phosphate + 2 H+ + UMP  (cytosol)
   Genes: L097_RS09815

Genes: L097_RS06575, WP_023197831.1, L097_RS00200, WP_023198085.1, WP_001257342.1, L097_RS23805, L097_RS01240, WP_000648783.1, L097_RS21190, L097_RS06580, WP_021294526.1, WP_020899335.1, L097_RS06645, L097_RS06650, WP_023197768.1, L097_RS09355, L097_RS09705, WP_001278792.1, L097_RS22545, WP_021294195.1, L097_RS10965, L097_RS14070, L097_RS14075, WP_000934254.1, L097_RS10235, L097_RS06985, L097_RS09815